AGORA 1.03 Bacteroides massiliensis B846dnLKV334 = Timone 84634 = DSM 17679 = JCM 13223, a genome-scale metabolic model of Bacteroides massiliensis B846dnLKV334 = Timone 84634 = DSM 17679 = JCM 13223: subsystems with one or two reactions

- 4-hydroxybenzoate + H+ ⇌ CO2 + Phenol in the cytosol. 4 hydroxybenzoate carboxy lyase phenol forming, encoded by g.29559.CDS.335.
- 4-nitrophenyl phosphate(2-) + H2O → H+ + phosphate + 4-Hydroxynitrobenzene, p-Nitrophenol in the cytosol. 4-Nitrophenyl phosphate phosphohydrolase, encoded by g.29559.CDS.2541 or g.29559.CDS.194.
Subsystem: Aminobenzoate degradation

- 4-Aminobutanal + H2O + NAD+ → 4-Aminobutanoate + 2 H+ + NADH in the cytosol. Aminobutyraldehyde Dehydrogenase (EC 1.2.1.-, 1.2.1.19, 1.2.1.3), encoded by g.29559.CDS.294.
- L-aspartate(1-) + H+ → beta-alanine + CO2 in the cytosol. Aspartate 1-Decarboxylase (EC 4.1.1.11, 4.1.1.15), encoded by 1121098.3.peg.1822.
Subsystem: beta-Alanine metabolism

- (2-Aminoethyl)phosphonate + pyruvate → L-alanine + Phosphonoacetaldehyde in the cytosol. 2 aminoethylphosphonate pyruvate transaminase, encoded by g.29559.CDS.338.
Subsystem: Phosphonate and phosphinate metabolism

- L-cysteinylglycine + H2O → L-cysteine + Glycine in the cytosol. Alanyl Aminopeptidase (Cys-Gly) (EC 3.4.11.1, 3.4.11.2, 3.4.11.23), encoded by (g.29559.CDS.2411 or g.29559.CDS.1969) or g.29559.CDS.3639 or (g.29559.CDS.832 or g.29559.CDS.1253).
Subsystem: Glutathione metabolism

- ATP + butyrate ⇌ ADP + Butanoyl phosphate in the cytosol. Butyrate kinase, reversible (EC 2.7.2.7), encoded by g.29559.CDS.2767.
- Butanoyl-CoA + phosphate ⇌ Butanoyl phosphate + CoA in the cytosol. Phosphate butyryltransferase (EC 2.3.1.19), encoded by g.29559.CDS.2166.
Subsystem: Butanoate metabolism

- 2-Carboxy-2,5-dihydro-5-oxofuran-2-acetate + H+ → 5-Oxo-4,5-dihydrofuran-2-acetate + CO2 in the cytosol. 4-carboxymuconolactone decarboxylase (EC 4.1.1.44), encoded by g.29559.CDS.1740.
Subsystem: Benzoate degradation

- Dimethylallyl diphosphate + Isopentenyl diphosphate → Geranyl diphosphate + Diphosphate in the cytosol. Dimethylallyltranstransferase (EC 2.5.1.1), encoded by unknown genes and (g.29559.CDS.3896 or g.29559.CDS.9) and unknown gene.
- Geranyl diphosphate + Isopentenyl diphosphate → Farnesyl diphosphate + Diphosphate in the cytosol. Geranyltranstransferase (EC 2.5.1.10), encoded by unknown gene and (g.29559.CDS.3896 or g.29559.CDS.9) and unknown genes.
Subsystem: Cholesterol metabolism

- dTTP + D-Glucose 1-phosphate + H+ → dTDP-glucose(2-) + Diphosphate in the cytosol. Glucose-1-Phosphate Thymidylyltransferase (EC 2.7.7.24), encoded by g.29559.CDS.800.
- dTDP-glucose(2-) → dTDP-4-dehydro-6-deoxy-alpha-D-glucose(2-) + H2O in the cytosol. DTDPglucose 4, 6-Dehydratase (EC 4.2.1.46), encoded by g.29559.CDS.1823 or g.29559.CDS.58 or g.29559.CDS.3665 or g.29559.CDS.571.
Subsystem: Nucleotide sugar metabolism

- D-Galactarate → 5-Dehydro-4-deoxy-D-glucarate + H2O in the cytosol. galactarate dehydratase (EC 4.2.1.42), encoded by g.29559.CDS.3665 or g.29559.CDS.58 or g.29559.CDS.1823 or g.29559.CDS.571.
Subsystem: Ascorbate and aldarate metabolism

- ATP + L-glutamate(1-) + tRNA (Glu) → AMP + L-Glutamyl-tRNA(Glu) + Diphosphate in the cytosol. Glutamyl-tRNA synthetase (EC 6.1.1, 6.1.1.17, 6.1.1.24), encoded by g.29559.CDS.2333.
Subsystem: tRNA Charging

- CO2 + H2O ⇌ H+ + Bicarbonate in the cytosol. Carboxylic Acid Dissociation, encoded by g.29559.CDS.2595.
- H2O + triphosphate(5-) → H+ + phosphate + Diphosphate in the cytosol. Inorganic Triphosphatase (EC 3.6.1.25), no gene assigned.
Subsystem: Miscellaneous

- Isopentenyl diphosphate ⇌ Dimethylallyl diphosphate in the cytosol. Isopentenyl-Diphosphate D-Isomerase (EC 5.3.3.2), encoded by g.29559.CDS.2571.
- ATP + (R)-mevalonate → (R)-5-phosphonatomevalonate(3-) + ADP + H+ in the cytosol. Mevalonate Kinase (ATP) Cytosol, encoded by g.29559.CDS.1545 or g.29559.CDS.3878.
Subsystem: Squalene and cholesterol synthesis

- GT1b + H2O → N-acetylneuraminate + GD1b in the cytosol. Sialidase, Cytosol (Neu2), encoded by g.29559.CDS.3178 or g.29559.CDS.396 or g.29559.CDS.3535 or g.29559.CDS.2958.
Subsystem: O-Glycan degradation

- H2O + Phosphonoacetaldehyde → acetaldehyde + phosphate in the cytosol. phosphonoacetaldehyde hydrolase, encoded by g.29559.CDS.13.
Subsystem: Aminophosphonate metabolism

- NADP+ + Protein dithiol ⇌ H+ + NADPH + Protein disulfide in the cytosol. NADPH protein-disulfide oxidoreductase, encoded by g.29559.CDS.554.
- H2O + Peptide-L-methionine + Oxidized thioredoxin ⇌ Peptide-L-methionine (R)-S-oxide + Reduced thioredoxin in the cytosol. Peptide-methionine thioredoxin-disulfide S-oxidoreductase, encoded by g.29559.CDS.1676.
Subsystem: Others

- NAD+ + All-trans-Retinol ⇌ H+ + NADH + All-trans-Retinal in the cytosol. Retinol Dehydrogenase (All-Trans) (EC 1.1.1.1, 1.1.1.105), encoded by g.29559.CDS.2285.
Subsystem: Vitamin A metabolism

- H2O + Sedoheptulose 1,7-bisphosphate → phosphate + Sedoheptulose 7-phosphate in the cytosol. Sedoheptulose 1,7-bisphosphate 1-phosphohydrolase, encoded by g.29559.CDS.2968.
Subsystem: Carbon fixation in photosynthetic organisms

- ATP + GTP + H2O + sulfate → 5-adenylyl sulfate(2-) + GDP + phosphate + Diphosphate in the cytosol. Sulfate adenyltransferase (EC 2.7.7.4), encoded by 1121098.3.peg.3206 or 1121098.3.peg.3207.
- H+ + NADPH + Oxidized thioredoxin ⇌ NADP+ + Reduced thioredoxin in the cytosol. Thioredoxin reductase (EC 1.8.1.9), encoded by g.29559.CDS.1291.
Subsystem: Sulfur metabolism

- 2 H+ + 2 superoxide → Hydrogen peroxide + O2 in the cytosol. Superoxide Dismutase (EC 1.15.1.1), encoded by g.29559.CDS.1212.
- Hydrogen peroxide + Reduced thioredoxin → 2 H2O + Oxidized thioredoxin in the cytosol. hydrogen peroxide reductase (thioredoxin) (EC 1.11.1.15, 1.11.1.16), encoded by g.29559.CDS.1139 or g.29559.CDS.1531 or g.29559.CDS.207 or g.29559.CDS.1217 or g.29559.CDS.2620.
Subsystem: ROS detoxification

- 3beta-hydroxyandrost-5-en-17-one 3-sulfate(1-) + H2O → 3beta-hydroxyandrost-5-en-17-one + H+ + sulfate in the cytosol. Steryl-Sulfatase (EC 3.1.6.2), encoded by g.29559.CDS.3558 or g.29559.CDS.445.
- estrone 3-sulfate(1-) + H2O → Estrone cytosol + H+ + sulfate in the cytosol. Steryl-Sulfatase (EC 3.1.6.2), encoded by g.29559.CDS.3115.
Subsystem: Steroid metabolism

- NAD+ + 5beta-cholestane-3alpha,7alpha,26-triol ⇌ H+ + NADH + 3alpha,7alpha-dihydroxy-5beta-cholestan-26-al in the cytosol. Alcohol Dehydrogenase Bile Acid Biosynthesis, encoded by g.29559.CDS.2285.
Subsystem: Bile acid synthesis